Nucleotide salvage pathway in Enterococcus faecalis UAA943
Subsystem of AGORA2 Enterococcus faecalis UAA943, a genome-scale metabolic model of Enterococcus faecalis UAA943, version 2.01. It holds 4 reactions and 5 genes.

1. Adenine Phosphoribosyltransferase, EC 2.4.2.7, 2.4.2.8
   Adenine + 5-Phospho-alpha-D-ribose 1-diphosphate → AMP + Diphosphate  (cytosol)
   Genes: SCU_RS08400 or SCU_RS11365
   Rhea 16612; KEGG R00190; MetaNetX MNXR95482

2. Guanine Phosphoribosyltransferase, EC 2.4.2.22, 2.4.2.7, 2.4.2.8
   Guanine + 5-Phospho-alpha-D-ribose 1-diphosphate → GMP + Diphosphate  (cytosol)
   Genes: SCU_RS04725
   Rhea 25427; KEGG R01229; MetaNetX MNXR100409

3. Hypoxanthine Phosphoribosyltransferase (Hypoxanthine), EC 2.4.2.8
   Hypoxanthine + 5-Phospho-alpha-D-ribose 1-diphosphate → IMP + Diphosphate  (cytosol)
   Genes: SCU_RS04725
   Rhea 17976; KEGG R01132; MetaNetX MNXR100752

4. uracil phosphoribosyltransferase, EC 2.4.2.9
   5-Phospho-alpha-D-ribose 1-diphosphate + uracil → Diphosphate + UMP  (cytosol)
   Genes: SCU_RS11525 and (SCU_RS11525 or SCU_RS14310)
   KEGG R00966; MetaNetX MNXR105142

Genes: SCU_RS08400, SCU_RS11365, SCU_RS04725, SCU_RS11525, SCU_RS14310